Lysine degradation in Geodermatophilus obscurus DSM 43160
Subsystem of KBase model GCF_000025345.1, a genome-scale metabolic model of Geodermatophilus obscurus DSM 43160. It holds 5 reactions and 10 genes.
The model file names no subsystems; reactions are grouped by the subsystem or pathway that their identifiers have in BiGG, VMH, KEGG or MetaCyc, so a group may be only a fragment of its pathway.

reaction | equation | compartment | EC | gene rule | PMID
rxn02916_c0: 6-Amino-2-oxohexanoate cyclation | 2-Oxo-6-aminocaproate -> H2O + H+ + delta1-Piperideine-2-carboxylate | cytosol | - | - | -
rxn00868_c0: Butanoyl-CoA:(acceptor) 2,3-oxidoreductase | NADH + H+ + Crotonyl-CoA -> NAD + Butyryl-CoA | cytosol | 1.3.1.44, 1.3.8.1 | (GOBS_RS21300 and GOBS_RS19110 and GOBS_RS08900 and GOBS_RS13610 and GOBS_RS11640 and GOBS_RS06770) or GOBS_RS12480 | -
rxn00312_c0: L-Lysine:oxygen 2-oxidoreductase (decarboxylating) | O2 + L-Lysine -> H2O + CO2 + 5-Aminopentanamide | cytosol | 1.13.12.2 | GOBS_RS08540 | -
rxn01630_c0: 5-Aminopentanamide amidohydrolase | H2O + 5-Aminopentanamide -> NH3 + 5-Aminopentanoate | cytosol | 3.5.1.30 | GOBS_RS08535 | -
rxn01662_c0: N6-(L-1,3-Dicarboxypropyl)-L-lysine:NAD+ oxidoreductase | H2O + NAD + Saccharopine <-> NADH + L-Glutamate + H+ + 2-Aminoadipate 6-semialdehyde | cytosol | 1.5.1.9 | GOBS_RS09975 | -